Reactions with no subsystem in Mycoplasma mobile (strain ATCC 43663 / 163K / NCTC 11711) (part 1 of 2)
Subsystem of Path2Models BMID000000141861, a genome-scale metabolic model of Mycoplasma mobile (strain ATCC 43663 / 163K / NCTC 11711). It holds 169 reactions and 110 genes.

1. MNXR63289_i
   H(+) + 2-acetyllactate + an oxidized electron acceptor <-> CO(2) + butane-2,3-dione + AH2  (intracellular)

2. NADH:acceptor oxidoreductase, EC 1.6.99.3, 1.6.99.5
   H(+) + NADH(2-) + an oxidized electron acceptor <-> AH2 + NAD(+)  (intracellular)
   Genes: MetaCyc_GH6Y_654_MONOMER
   KEGG R00281

3. pyruvate:NAD+ 2-oxidoreductase (CoA-acetylating), EC 1.2.1.-, 1.2.1.51, 1.2.4.1, 1.8.1.4, 2.3.1.12
   CoA + pyruvate + NAD(+) <-> NADH(2-) + CO(2) + acetyl-CoA(4-)  (intracellular)
   Genes: MMOB1750 or MMOB5800 or MMOB5810 or MMOB5820 or MMOB5830 or MMOB5840
   KEGG R00209

4. MNXR61851_i, EC 2.3.1.9
   CoA + acetoacetyl-CoA <-> 2 acetyl-CoA(4-)  (intracellular)

5. MNXR24111_i, EC 2.3.1.12
   CoA + a [pyruvate dehydrogenase E2 protein] N6-S-acetyldihydrolipoyl-L-lysine <-> a [pyruvate dehydrogenase E2 protein] N6-dihydrolipoyl-L-lysine + acetyl-CoA(4-)  (intracellular)

6. MNXR24110_i, EC 1.8.1.4
   H(+) + NADH(2-) + a [pyruvate dehydrogenase E2 protein] N6-lipoyl-L-lysine <-> a [pyruvate dehydrogenase E2 protein] N6-dihydrolipoyl-L-lysine + NAD(+)  (intracellular)

7. 2-Oxoglutarate dehydrogenase complex, EC 1.2.1.52, 1.2.4.2, 1.8.1.4, 2.3.1.61
   CoA + 2-oxoglutarate + NAD(+) <-> NADH(2-) + CO(2) + succinyl-CoA(5-)  (intracellular)
   Genes: MMOB1750 or MMOB5800
   KEGG R08549

8. 2-oxoglutarate:[dihydrolipoyllysine-residue succinyltransferase]-lipoyllysine 2-oxidoreductase (decarboxylating, acceptor-succinylating), EC 1.2.4.2
   2 H(+) + 2-oxoglutarate + Enzyme N6-(lipoyl)lysine <-> CO(2) + [Dihydrolipoyllysine-residue succinyltransferase] S-succinyldihydrolipoyllysine  (intracellular)
   Genes: MMOB1750 or MMOB5800
   KEGG R01700

9. MNXR63219_i
   H(+) + a 2(R)-hydroperoxy fatty acid <-> CO(2) + H2O + fatty aldehyde  (intracellular)

10. R03758, EC 1.1.1.103
   2 H(+) + L-2-amino-3-oxobutanoate <-> ammonioacetone + CO(2)  (intracellular)
   KEGG R03758

11. R09094
   H(+) + formate <-> CO(2) + H2  (intracellular)
   KEGG R09094

12. MNXR20389_i, EC 1.4.4.2
   glycine + a [glycine-cleavage complex H protein] N6-lipoyl-L-lysine <-> a [glycine-cleavage complex H protein] N6-aminomethyldihydrolipoyl-L-lysine + CO(2)  (intracellular)

13. MNXR20390_i, EC 2.1.2.10
   a [glycine-cleavage complex H protein] N6-aminomethyldihydrolipoyl-L-lysine + (6S)-5,6,7,8-tetrahydrofolate <-> a [glycine-cleavage complex H protein] N6-dihydrolipoyl-L-lysine + NH4(+) + (6R)-5,10-methylenetetrahydrofolate  (intracellular)

14. MNXR23378_i, EC 1.8.1.4
   H(+) + NADH(2-) + a [glycine-cleavage complex H protein] N6-lipoyl-L-lysine <-> a [glycine-cleavage complex H protein] N6-dihydrolipoyl-L-lysine + NAD(+)  (intracellular)

15. Dihydrolipoamide:NAD+ oxidoreductase, EC 1.8.1.4
   H(+) + NADH(2-) + lipoamide <-> (R)-dihydrolipoamide + NAD(+)  (intracellular)
   Genes: MetaCyc_GH6Y_182_MONOMER or MetaCyc_GH6Y_613_MONOMER
   KEGG R01698

16. fluoroacetaldehyde:NAD+ oxidoreductase, EC 1.2.1.69
   H2O + fluoroacetaldehyde + NAD(+) <-> 2 H(+) + NADH(2-) + fluoroacetate  (intracellular)
   KEGG R07156

17. MNXR22349_i
   NADH(2-) + H2O <-> (6R)-6beta-hydroxy-1,4,5,6-tetrahydronicotinamide adenine dinucleotide  (intracellular)

18. MNXR22348_i
   NADH(2-) + H2O <-> (6S)-6beta-hydroxy-1,4,5,6-tetrahydronicotinamide adenine dinucleotide  (intracellular)

19. MNXR61473_i, EC 1.8.1.4
   H(+) + NADH(2-) + a [lipoyl-carrier protein] N6-lipoyl-L-lysine <-> a [lipoyl-carrier protein] N6-dihydrolipoyl-L-lysine + NAD(+)  (intracellular)
   Genes: MetaCyc_GH6Y_182_MONOMER or MetaCyc_GH6Y_613_MONOMER

20. MNXR61938_i, EC 6.5.1.2
   DNA + NAD(+) + (deoxynucleotides)(m) <-> AMP + beta-nicotinamide D-ribonucleotide + (deoxynucleotides)(m)  (intracellular)
   Genes: MetaCyc_GH6Y_204_MONOMER

21. RXN-13872
   NAD(+) <-> cyclic ADP-ribose: C15H20N5O13P2 + nicotinamide  (intracellular)

22. RXN-13873
   cyclic ADP-ribose: C15H20N5O13P2 + H2O <-> ADP-D-ribose + H(+)  (intracellular)

23. MNXR22918_i, EC 1.8.1.4
   H(+) + NADH(2-) + an [apo BCAA dehydrogenase E2 protein] N6-lipoyl-L-lysine <-> an [apo BCAA dehydrogenase E2 protein] N6-dihydrolipoyl-L-lysine + NAD(+)  (intracellular)

24. MNXR24226_i
   H(+) + NH4(+) <-> NH4(+)  (intracellular)

25. Monocarboxylic acid amide amidohydrolase, EC 3.5.1.4
   H2O + monocarboxylic acid amide <-> H(+) + NH4(+) + fatty acid anion  (intracellular)
   Genes: MetaCyc_GH6Y_392_MONOMER
   KEGG R03909

26. 1,2-Diacyl-sn-glycerol acylhydrolase, EC 3.1.1.-, 3.1.1.3
   H2O + 1,2-diacyl-sn-glycerol <-> H(+) + 2-acylglycerol + fatty acid anion  (intracellular)
   KEGG R02688

27. MNXR63184_i
   2-acylglycerol <-> a monoacylglycerol  (intracellular)

28. MNXR24112_i, EC 1.2.4.1
   H(+) + pyruvate + a [pyruvate dehydrogenase E2 protein] N6-lipoyl-L-lysine <-> CO(2) + a [pyruvate dehydrogenase E2 protein] N6-S-acetyldihydrolipoyl-L-lysine  (intracellular)
   Genes: MetaCyc_GH6Y_616_MONOMER or MetaCyc_GH6Y_617_MONOMER

29. MNXR62612_i
   Thiamine diphosphate + a [pyruvate dehydrogenase E2 protein] N6-S-acetyldihydrolipoyl-L-lysine <-> a [pyruvate dehydrogenase E2 protein] N6-lipoyl-L-lysine + 2-Hydroxyethyl-ThPP  (intracellular)
   Genes: MetaCyc_GH6Y_616_MONOMER or MetaCyc_GH6Y_617_MONOMER

30. MNXR3069_i, EC 1.1.1.42
   D-threo-isocitrate(3-) + NADP(+) <-> CO(2) + 2-oxoglutarate + NADPH  (intracellular)

31. MNXR22215_i
   2 Fe(2+) + 2 dioxygen <-> 2 Fe(3+) + 2 superoxide  (intracellular)

32. MNXR62621_i
   H(+) + Fe(2+) + hydrogen peroxide <-> Fe(3+) + H2O + hydroxyl  (intracellular)

33. MNXR62371_i
   H(+) + 8-oxo-GTP <-> GTP + hydroxyl  (intracellular)

34. MNXR37313_i
   beta-D-glucose 1-phosphate(2-) <-> alpha-D-glucose 1-phosphate(2-)  (intracellular)

35. MNXR63885_i, EC 2.4.1.1
   phosphate + alpha-D-glucose <-> alpha-D-glucose 1-phosphate(2-) + alpha-D-glucose  (intracellular)
   Genes: MetaCyc_GH6Y_190_MONOMER

36. MNXR61972_i, EC 2.4.1.21
   ADP + alpha-D-glucose <-> ADP-D-glucose + alpha-D-glucose  (intracellular)
   Genes: MetaCyc_GH6Y_425_MONOMER

37. MNXR63373_i, EC 2.4.1.18
   alpha-D-glucose <-> starch  (intracellular)
   Genes: MetaCyc_GH6Y_424_MONOMER

38. MNXR61970_i, EC 2.4.1.18
   alpha-D-glucose <-> glycogen  (intracellular)
   Genes: MetaCyc_GH6Y_424_MONOMER

39. MNXR61973_i, EC 2.4.1.1
   limit dextrin + alpha-D-glucose 1-phosphate(2-) <-> glycogen + phosphate  (intracellular)
   Genes: MetaCyc_GH6Y_190_MONOMER

40. MNXR37145_i, EC 2.4.1.1
   alpha-maltotetraose + alpha-D-glucose 1-phosphate(2-) <-> glycogen + phosphate  (intracellular)
   Genes: MetaCyc_GH6Y_190_MONOMER

41. MNXR22897_i, EC 2.4.1.18
   glycogen <-> a glucosylated glycogenin  (intracellular)
   Genes: MetaCyc_GH6Y_424_MONOMER

42. MNXR39720_i, EC 3.2.1.20
   H2O + alpha-maltotriose <-> beta-maltose + alpha-D-glucose  (intracellular)
   Genes: MetaCyc_GH6Y_420_MONOMER

43. MNXR39730_i, EC 2.4.1.25
   beta-D-glucose + alpha-maltotetraose <-> alpha-maltotriose + beta-maltose  (intracellular)

44. MNXR37183_i, EC 2.4.1.8
   beta-D-glucose + beta-D-glucose 1-phosphate(2-) <-> beta-maltose + phosphate  (intracellular)
   Genes: MetaCyc_GH6Y_418_MONOMER

45. MNXR39737_i, EC 2.4.1.1
   alpha-maltotriose + alpha-D-glucose 1-phosphate(2-) <-> alpha-maltotetraose + phosphate  (intracellular)
   Genes: MetaCyc_GH6Y_190_MONOMER

46. MNXR63884_i, EC 3.2.1.33
   H2O + limit dextrin <-> alpha-maltotetraose + a debranched limit dextrin  (intracellular)
   Genes: MetaCyc_GH6Y_423_MONOMER

47. MNXR37839_i, EC 2.4.1.1
   alpha-D-glucose 1-phosphate(2-) <-> a debranched limit dextrin + phosphate  (intracellular)
   Genes: MetaCyc_GH6Y_190_MONOMER

48. MNXR19762_i, EC 3.2.1.33
   beta-D-glucose + a debranched limit dextrin <-> a limit dextrin with short branches + H2O  (intracellular)

49. MNXR63669_i, EC 2.4.1.25
   limit dextrin <-> a limit dextrin with short branches  (intracellular)

50. MNXR59098_i, EC 3.2.1.135, 3.2.1.41, 3.2.1.54
   H2O + pullulans <-> alpha-maltotriose  (intracellular)
   Genes: MetaCyc_GH6Y_423_MONOMER

51. MNXR62020_i, EC 3.2.1.20
   H2O + alpha-D-glucose <-> alpha-D-glucose + alpha-D-glucose  (intracellular)
   Genes: MetaCyc_GH6Y_420_MONOMER

52. MNXR14493_i, EC 3.2.1.107, 3.2.1.20, 3.2.1.22, 3.2.1.48, 3.2.1.84
   H2O + alpha-maltose <-> 2 alpha-D-glucose  (intracellular)
   Genes: MetaCyc_GH6Y_420_MONOMER

53. MNXR37560_i, EC 2.4.1.1
   a linear malto-oligosaccharide + phosphate <-> a linear malto-oligosaccharide + alpha-D-glucose 1-phosphate(2-)  (intracellular)
   Genes: MetaCyc_GH6Y_190_MONOMER

54. 1,4-alpha-D-Glucan:orthophosphate alpha-D-glucosyltransferase, EC 2.4.1.1
   linear maltodextrin + phosphate <-> linear maltodextrin + alpha-D-glucose 1-phosphate(2-)  (intracellular)
   Genes: MetaCyc_GH6Y_190_MONOMER
   KEGG R01821, R06050

55. MNXR37629_i, EC 2.4.1.1
   a long-linear glucan + phosphate <-> a long-linear glucan + alpha-D-glucose 1-phosphate(2-)  (intracellular)
   Genes: MetaCyc_GH6Y_190_MONOMER

56. MNXR22479_i, EC 3.2.1.41
   a large-branched glucan + H2O <-> a long-linear glucan  (intracellular)
   Genes: MetaCyc_GH6Y_423_MONOMER

57. MNXR24255_i
   beta-D-ribose <-> aldehydo-D-ribose  (intracellular)

58. MNXR6175_i, EC 3.2.2.3
   H2O + uridine <-> uracil + aldehydo-D-ribose  (intracellular)

59. MNXR20082_i, EC 3.2.2.7
   H2O + adenosine <-> adenine + aldehydo-D-ribose  (intracellular)

60. MNXR5507_i, EC 3.2.2.-
   H2O + cytidine <-> aldehydo-D-ribose + cytosine  (intracellular)

61. MNXR24172_i, EC 3.2.2.1
   H2O + guanosine <-> aldehydo-D-ribose + guanine  (intracellular)

62. MNXR21667_i, EC 2.4.2.1
   5'-chloro-5'-deoxyadenosine + phosphate <-> 5-chloro-5-deoxyribose 1-phosphate + adenine  (intracellular)
   Genes: MetaCyc_GH6Y_568_MONOMER

63. MNXR21687_i, EC 2.4.2.1
   5'-deoxy-5'-fluoroadenosine + phosphate <-> 5-fluoro-5-deoxy-D-ribose-1-phosphate + adenine  (intracellular)
   Genes: MetaCyc_GH6Y_568_MONOMER

64. MNXR21688_i, EC 5.3.1.-
   5-fluoro-5-deoxy-D-ribose-1-phosphate <-> 5-fluoro-5-deoxy-d-ribulose-1-phosphate  (intracellular)

65. MNXR21689_i
   fluoroacetaldehyde + glycerone phosphate <-> 5-fluoro-5-deoxy-d-ribulose-1-phosphate  (intracellular)

66. MNXR24137_i, EC 3.2.2.27
   uracil + an AP(apurinic or apyrimidinic) site created by glycosylic bond cleavage <-> a DNA with uracil  (intracellular)
   Genes: MetaCyc_GH6Y_72_MONOMER

67. MNXR20373_i, EC 2.7.1.6
   H(+) + alpha-D-galactose 1-phosphate(2-) + ADP <-> ATP + alpha-D-galactose  (intracellular)

68. MNXR8754_i, EC 5.1.3.3, 5.1.3.-
   beta-D-galactose <-> alpha-D-galactose  (intracellular)

69. fluoroacetaldehyde:L-threonine aldehydetransferase, EC 2.2.1.8
   4-fluoro-L-threonine zwitterion + acetaldehyde <-> L-threonine zwitterion + fluoroacetaldehyde  (intracellular)
   Genes: MetaCyc_GH6Y_500_MONOMER
   KEGG R07247

70. MNXR24139_i, EC 3.2.2.23
   an AP(apurinic or apyrimidinic) site created by glycosylic bond cleavage <-> a damaged DNA (purine or pyrimidine)  (intracellular)
   Genes: MetaCyc_GH6Y_387_MONOMER

71. MNXR24194_i, EC 5.99.1.-
   a DNA segment <-> a DNA segment in reverse orientation  (intracellular)
   Genes: MetaCyc_GH6Y_548_MONOMER

72. MNXR61721_i, EC 3.2.1.70
   H2O + a dextran <-> glucose  (intracellular)
   Genes: MetaCyc_GH6Y_376_MONOMER

73. MNXR63871_i
   ADP + single-stranded DNA + phosphate <-> a supercoiled duplex DNA + ATP  (intracellular)
   Genes: MetaCyc_GH6Y_519_MONOMER or MetaCyc_GH6Y_521_MONOMER

74. MNXR57541_i, EC 2.1.1.221
   H(+) + S-adenosyl-L-homocysteine + N1-methylguanine9 in tRNA <-> guanine9 in tRNA + S-adenosyl-L-methionine  (intracellular)
   Genes: MetaCyc_GH6Y_452_MONOMER

75. S-adenosyl-L-methionine:fluoride adenosyltransferase, EC 2.5.1.63
   5'-deoxy-5'-fluoroadenosine + L-methionine zwitterion <-> S-adenosyl-L-methionine + fluoride  (intracellular)
   KEGG R09637

76. R02961, EC 2.1.1.72
   H(+) + DNA-6-Methyl-Amino-Purines + S-adenosyl-L-homocysteine <-> DNA-Adenines + S-adenosyl-L-methionine  (intracellular)
   Genes: MetaCyc_GH6Y_298_MONOMER or MetaCyc_GH6Y_300_MONOMER or MetaCyc_GH6Y_359_MONOMER
   KEGG R02961

77. MNXR57540_i, EC 2.1.1.228
   H(+) + S-adenosyl-L-homocysteine + N1-methylguanine37 in tRNA <-> guanine37 in tRNA + S-adenosyl-L-methionine  (intracellular)
   Genes: MetaCyc_GH6Y_452_MONOMER

78. MNXR64212_i, EC 2.1.1.35
   H(+) + S-adenosyl-L-homocysteine + a tRNA containing 5-methyluridine54 <-> S-adenosyl-L-methionine + a tRNA uridine54  (intracellular)
   Genes: MetaCyc_GH6Y_532_MONOMER

79. MNXR24845_i, EC 2.1.1.33
   S-adenosyl-L-homocysteine + N7-methylguanine46 in tRNA <-> guanine46 in tRNA + S-adenosyl-L-methionine  (intracellular)
   Genes: MetaCyc_GH6Y_526_MONOMER

80. S-adenosyl-L-methionine:tRNA 5-methylaminomethyl-2-thiouridine methyltransferase, EC 2.1.1.61
   H(+) + S-adenosyl-L-homocysteine + tRNA containing 5-methylaminomethyl-2-thiouridylate <-> S-adenosyl-L-methionine + a tRNA containing 5-aminomethyl-2-thiouridine  (intracellular)
   Genes: MetaCyc_GH6Y_463_MONOMER
   KEGG R00601

81. MNXR63990_i, EC 2.8.1.8
   2 5'-deoxyadenosine + 2 L-methionine zwitterion + a [lipoyl-carrier protein] N6-lipoyl-L-lysine <-> 2 S-adenosyl-L-methionine + a [lipoyl-carrier protein] N6-octanoyl-L-lysine + 2 hydrogen sulfide  (intracellular)

82. MNXR63877_i
   ATP + octanoate + lipoylprotein <-> diphosphate(3-) + AMP + a [lipoyl-carrier protein] N6-octanoyl-L-lysine  (intracellular)
   Genes: MetaCyc_GH6Y_58_MONOMER

83. MNXR14612_i, EC 2.7.7.48, 2.7.7.6
   diphosphate(3-) + RNA <-> RNA + ribonucleoside triphosphate  (intracellular)
   Genes: MetaCyc_GH6Y_272_MONOMER or MetaCyc_GH6Y_295_MONOMER or MetaCyc_GH6Y_296_MONOMER or MetaCyc_GH6Y_303_MONOMER

84. Deoxynucleoside triphosphate:DNA deoxynucleotidyltransferase, EC 2.7.7.31, 2.7.7.49, 2.7.7.7
   2'-deoxyribonucleoside triphosphate + DNA <-> diphosphate(3-) + DNA  (intracellular)
   Genes: MetaCyc_GH6Y_2_MONOMER or MetaCyc_GH6Y_57_MONOMER or MetaCyc_GH6Y_73_MONOMER or MetaCyc_GH6Y_178_MONOMER or MetaCyc_GH6Y_289_MONOMER or MetaCyc_GH6Y_375_MONOMER or MetaCyc_GH6Y_517_MONOMER or MetaCyc_GH6Y_518_MONOMER or MetaCyc_GH6Y_559_MONOMER
   KEGG R00379

85. MNXR36914_i, EC 3.2.2.23
   DNA + 2,6-diamino-5-formamido-4-hydroxypyrimidine <-> a DNA containing ring-opened 7-methylguanine + H2O  (intracellular)
   Genes: MetaCyc_GH6Y_387_MONOMER

86. MNXR61646_i, EC 3.1.21.4, 3.1.21.5
   H2O + DNA <-> a double stranded DNA with 5'-terminal phosphate  (intracellular)
   Genes: MetaCyc_GH6Y_358_MONOMER or MetaCyc_GH6Y_485_MONOMER

87. MNXR36856_i, EC 3.1.21.3
   ATP + DNA <-> ADP + a double stranded DNA with 5'-terminal phosphate + phosphate  (intracellular)
   Genes: MetaCyc_GH6Y_297_MONOMER or MetaCyc_GH6Y_299_MONOMER or MetaCyc_GH6Y_301_MONOMER

88. MNXR61655_i, EC 3.1.26.4
   H2O + a RNA-DNA hybrid <-> DNA + a nucleoside monophosphate  (intracellular)
   Genes: MetaCyc_GH6Y_125_MONOMER or MetaCyc_GH6Y_658_MONOMER

89. MNXR38001_i, EC 3.1.13.5
   a tRNA precursor with a 5' extension and a short 3' extension <-> a tRNA precursor with a 5' extension + a nucleoside monophosphate  (intracellular)

90. MNXR37999_i, EC 2.7.7.56
   ribonucleoside diphosphate + a tRNA precursor with a 5' extension <-> a tRNA precursor with a 5' extension and a short 3' extension + phosphate  (intracellular)

91. MNXR24313_i, EC 3.1.26.12
   a polycistronic tRNA precursor <-> a tRNA precursor with a 5' extension and a short 3' extension + a polycistronic tRNA precursor  (intracellular)

92. MNXR37998_i, EC 3.1.13.1
   a tRNA precursor with a 5' extension and a long 3' trailer <-> a tRNA precursor with a 5' extension and a short 3' extension + a nucleoside monophosphate  (intracellular)

93. MNXR19665_i, EC 3.1.26.5
   a tRNA precursor with a 5' extension and a short 3' extension <-> a single-stranded RNA + a tRNA precursor with a short 3' extension  (intracellular)
   Genes: MetaCyc_GH6Y_665_MONOMER

94. MNXR19663_i, EC 3.1.26.3
   RNase III mRNA processing substrate <-> RNase III processing product mRNA + 2 a single-stranded RNA  (intracellular)
   Genes: MetaCyc_GH6Y_434_MONOMER

95. MNXR24308_i, EC 3.1.26.5
   a tRNA precursor with a 5' extension <-> a single-stranded RNA + an uncharged tRNA  (intracellular)
   Genes: MetaCyc_GH6Y_665_MONOMER